Pathway: Degradation of flavonoids - Thermoanaerobacterium thermosaccharolyticum M0795
KEGG pathway tto00946
Organism: Thermoanaerobacterium thermosaccharolyticum M0795 (Prokaryotes > Bacteria > Clostridia > Thermoanaerobacterium)
Genes are placed on KEGG's reference pathway by orthology. The organism may not use every step.
Class: Metabolism > Biosynthesis of other secondary metabolites

[Reactions]
- Eriodictyol => 3-Hydroxyphloretin. Eriodictyol + NADH + H+ <=> 3-Hydroxyphloretin + NAD+ (R13072). Catalysed by flavanone/flavanol-cleaving reductase: Thethe_02475.
- Naringenin => Phloretin. Naringenin + NADH + H+ <=> Phloretin + NAD+ (R13073). Catalysed by flavanone/flavanol-cleaving reductase: Thethe_02475.
- Daidzin => Daidzein. Daidzin + H2O <=> Daidzein + beta-D-Glucose (R13051, EC 3.2.1.21). Catalysed by beta-glucosidase: Thethe_00913; beta-glucosidase: Thethe_01826.
- Genistin => Genistein. Genistin + H2O <=> Genistein + beta-D-Glucose (R13052, EC 3.2.1.21). Catalysed by beta-glucosidase: Thethe_00913; beta-glucosidase: Thethe_01826.
- Isoquercitrin => Quercetin. Isoquercitrin + H2O <=> Quercetin + beta-D-Glucose (R13065, EC 3.2.1.21). Catalysed by beta-glucosidase: Thethe_00913; beta-glucosidase: Thethe_01826.
- Naringenin 7-O-beta-D-glucoside => Naringenin. Naringenin 7-O-beta-D-glucoside + H2O <=> Naringenin + beta-D-Glucose (R13081, EC 3.2.1.21). Catalysed by beta-glucosidase: Thethe_00913; beta-glucosidase: Thethe_01826.
